Metabolic pathways - Parageobacillus toebii NBRC 107807 (part 7 of 7)
KEGG pathway ptb01100
Organism: Parageobacillus toebii NBRC 107807 (Prokaryotes > Bacteria > Bacilli > Parageobacillus)
Projected from a reference pathway through KEGG orthologs, so not all of it need apply to this organism.

Further reactions
* 4-Aminobutyraldehyde <=> 4-Aminobutanoate. 4-Aminobutyraldehyde + NADP+ + H2O <=> 4-Aminobutanoate + NADPH + H+ (R01986, EC 1.2.1.3). Catalysed by aldehyde dehydrogenase (NAD+): DER53_08695, DER53_12550, DER53_14315, DER53_14785.
* 4-Aminobutyraldehyde <=> 4-Aminobutanoate. 4-Aminobutyraldehyde + NAD+ + H2O <=> 4-Aminobutanoate + NADH + H+ (R02549, EC 1.2.1.3). Catalysed by aldehyde dehydrogenase (NAD+): DER53_08695, DER53_12550, DER53_14315, DER53_14785.
* 5-Hydroxy-N-formylkynurenine <=> 5-Hydroxykynurenine. 5-Hydroxy-N-formylkynurenine + H2O <=> 5-Hydroxykynurenine + Formate (R04911, EC 3.5.1.9). Catalysed by arylformamidase: DER53_16215.
* 3,4-Dihydroxymandelaldehyde <=> 3,4-Dihydroxyphenylethyleneglycol. 3,4-Dihydroxyphenylethyleneglycol + NAD+ <=> 3,4-Dihydroxymandelaldehyde + NADH + H+ (R04880, EC 1.1.1.1). Catalysed by alcohol dehydrogenase, propanol-preferring: adhP.
* L-Glutamate 5-semialdehyde <=> L-Glutamate. L-Glutamate 5-semialdehyde + NAD+ + H2O <=> L-Glutamate + NADH + H+ (R00245, EC 1.2.1.88). Catalysed by 1-pyrroline-5-carboxylate dehydrogenase: pruA.
* Raffinose <=> Sucrose. Raffinose + H2O <=> D-Galactose + Sucrose (R01103, EC 3.2.1.22). Catalysed by alpha-galactosidase: DER53_15195.
* Melibiose <=> D-Glucose. Melibiose + H2O <=> D-Galactose + D-Glucose (R01101, EC 3.2.1.22). Catalysed by alpha-galactosidase: DER53_15195.
* D-Gal alpha 1->6D-Gal alpha 1->6D-Glucose <=> D-Galactose. D-Gal alpha 1->6D-Gal alpha 1->6D-Glucose + H2O <=> D-Galactose + Melibiose (R05549, EC 3.2.1.22). Catalysed by alpha-galactosidase: DER53_15195.
* Raffinose <=> Stachyose. Stachyose + H2O <=> Raffinose + D-Galactose (R03634, EC 3.2.1.22). Catalysed by alpha-galactosidase: DER53_15195.
* sn-Glycerol 3-phosphate <=> Glycerone phosphate. sn-Glycerol 3-phosphate + NAD+ <=> Glycerone phosphate + NADH + H+ (R00842, EC 1.1.1.94). Catalysed by glycerol-3-phosphate dehydrogenase (NAD(P)+): DER53_15635.
* sn-Glycerol 3-phosphate <=> Glycerone phosphate. sn-Glycerol 3-phosphate + NADP+ <=> Glycerone phosphate + NADPH + H+ (R00844, EC 1.1.1.94). Catalysed by glycerol-3-phosphate dehydrogenase (NAD(P)+): DER53_15635.
* sn-Glycerol 3-phosphate <=> Glycerone phosphate. sn-Glycerol 3-phosphate + FAD <=> Glycerone phosphate + FADH2 (R00848, EC 1.1.5.3). Catalysed by glycerol-3-phosphate dehydrogenase: DER53_15300.
* sn-Glycerol 3-phosphate <=> 1-Acyl-sn-glycerol 3-phosphate. Acyl phosphate + sn-Glycerol 3-phosphate <=> 1-Acyl-sn-glycerol 3-phosphate + Orthophosphate (R12241, EC 2.3.1.275). Catalysed by acyl phosphate:glycerol-3-phosphate acyltransferase: plsY (DER53_12530), DER53_16915.
* 1,2-Diacyl-sn-glycerol <=> Phosphatidate. ATP + 1,2-Diacyl-sn-glycerol <=> ADP + Phosphatidate (R02240, EC 2.7.1.107). Catalysed by diacylglycerol kinase (ATP): DER53_06355.
* 1,2-Diacyl-sn-glycerol <=> 3-D-Glucosyl-1,2-diacylglycerol. UDP-glucose + 1,2-Diacyl-sn-glycerol <=> UDP + 3-D-Glucosyl-1,2-diacylglycerol (R02689, EC 2.4.1.315). Catalysed by processive 1,2-diacylglycerol beta-glucosyltransferase: DER53_05805.
* 3-D-Glucosyl-1,2-diacylglycerol <=> Diglucosyldiacylglycerol. 3-D-Glucosyl-1,2-diacylglycerol + UDP-glucose <=> Diglucosyldiacylglycerol + UDP (R04377, EC 2.4.1.315). Catalysed by processive 1,2-diacylglycerol beta-glucosyltransferase: DER53_05805.
* Diglucosyldiacylglycerol <=> Glycerophosphoglycoglycerolipid. Phosphatidylglycerol + Diglucosyldiacylglycerol <=> 1,2-Diacyl-sn-glycerol + Glycerophosphoglycoglycerolipid (R05081, EC 2.7.8.20). Catalysed by lipoteichoic acid synthase: DER53_05715.
* alpha-Kojibiosyldiacylglycerol <=> Glycerophosphoglycoglycerolipid. Phosphatidylglycerol + alpha-Kojibiosyldiacylglycerol <=> 1,2-Diacyl-sn-glycerol + Glycerophosphoglycoglycerolipid (R10849, EC 2.7.8.20). Catalysed by lipoteichoic acid synthase: DER53_05715.
* N-Acetyl-D-glucosamine 6-phosphate <=> D-Glucosamine 6-phosphate. N-Acetyl-D-glucosamine 6-phosphate + H2O <=> D-Glucosamine 6-phosphate + Acetate (R02059, EC 3.5.1.25). Catalysed by N-acetylglucosamine-6-phosphate deacetylase: nagA (DER53_15915).
* N-Acetyl-D-glucosamine 6-phosphate <=> N-Acetylmuramic acid 6-phosphate. (R)-Lactate + N-Acetyl-D-glucosamine 6-phosphate <=> N-Acetylmuramic acid 6-phosphate + H2O (R08555, EC 4.2.1.126). Catalysed by N-acetylmuramic acid 6-phosphate etherase: murQ (DER53_11880).
* 3-(Methylthio)propanoate <=> 1,2-Dihydroxy-5-(methylthio)pent-1-en-3-one. 1,2-Dihydroxy-5-(methylthio)pent-1-en-3-one + Oxygen <=> 3-(Methylthio)propanoate + Formate + CO (R07363, EC 1.13.11.53). Catalysed by 1,2-dihydroxy-3-keto-5-methylthiopentene dioxygenase: DER53_08890.
* Lactosylceramide <=> Globotriaosylceramide. H2O + Globotriaosylceramide <=> D-Galactose + Lactosylceramide (R05961, EC 3.2.1.22). Catalysed by alpha-galactosidase: DER53_15195.
* CDP-diacylglycerol <=> Phosphatidylglycerophosphate. CDP-diacylglycerol + sn-Glycerol 3-phosphate <=> CMP + Phosphatidylglycerophosphate (R01801, EC 2.7.8.5). Catalysed by CDP-diacylglycerol---glycerol-3-phosphate 3-phosphatidyltransferase: pgsA (DER53_10495).
* Cardiolipin <=> Phosphatidylglycerol. 2 Phosphatidylglycerol <=> Cardiolipin + Glycerol (R07390, EC 2.7.8.-). Catalysed by cardiolipin synthase A/B: cls (DER53_04245), cls (DER53_08485).
* D-Glucose 6-phosphate <=> D-Glucose. ATP + D-Glucose <=> ADP + D-Glucose 6-phosphate (R00299, EC 2.7.1.2). Catalysed by glucokinase: DER53_16680.
* D-Glucose 6-phosphate <=> D-Fructose 6-phosphate (R00771, EC 5.3.1.9). Catalysed by glucose-6-phosphate isomerase: DER53_02065, DER53_08075.
* D-Ornithine <=> 5-Amino-2-oxopentanoic acid. D-Ornithine + 2-Oxo acid <=> 5-Amino-2-oxopentanoic acid + D-Amino acid (R02459, EC 2.6.1.21). Catalysed by D-alanine transaminase: dat.
* Glutathione <=> Cys-Gly. Glutathione + H2O <=> Cys-Gly + L-Glutamate (R00494, EC 3.4.19.13). Catalysed by gamma-glutamyltranspeptidase / glutathione hydrolase: DER53_03940.
* Cys-Gly <=> Glycine + L-Cysteine. Cys-Gly + H2O <=> L-Cysteine + Glycine (R00899, EC 3.4.11.1). Catalysed by leucyl aminopeptidase: DER53_02170.
* Glutathione <=> (5-L-Glutamyl)-L-amino acid. Glutathione + L-Amino acid <=> Cys-Gly + (5-L-Glutamyl)-L-amino acid (R01262, EC 2.3.2.2). Catalysed by gamma-glutamyltranspeptidase / glutathione hydrolase: DER53_03940.
* R-S-Glutathione <=> R-S-Cysteinylglycine. R-S-Glutathione + H2O <=> R-S-Cysteinylglycine + L-Glutamate (R03916, EC 2.3.2.2). Catalysed by gamma-glutamyltranspeptidase / glutathione hydrolase: DER53_03940.
* R-S-Cysteinylglycine <=> S-Substituted L-cysteine. R-S-Cysteinylglycine + H2O <=> S-Substituted L-cysteine + Glycine (R04951, EC 3.4.11.1). Catalysed by leucyl aminopeptidase: DER53_02170.
* Glutathione disulfide <=> Glutathione. Hydrogen peroxide + 2 Glutathione <=> Glutathione disulfide + 2 H2O (R00274, EC 1.11.1.9). Catalysed by glutathione peroxidase: DER53_12440.
* Nitroalkane <=> Nitrite. Ethylnitronate + Oxygen + Reduced FMN <=> Acetaldehyde + Nitrite + FMN + H2O (R00025, EC 1.13.12.16). Catalysed by nitronate monooxygenase: DER53_12015.
* L-Asparagine <=> L-Aspartate. L-Asparagine + H2O <=> L-Aspartate + Ammonia (R00485, EC 3.5.1.1). Catalysed by L-asparaginase: DER53_15735.
* Formamide <=> Ammonia. Formamide + H2O <=> Formate + Ammonia (R00524, EC 3.5.1.49). Catalysed by formamidase: DER53_11180.
* Nitrile <=> Ammonia. Nitrile + 2 H2O <=> Carboxylate + Ammonia (R00540, EC 3.5.5.1). Catalysed by nitrilase: DER53_11320, DER53_11790.
* L-Asparagine <=> L-Aspartate. ATP + L-Aspartate + L-Glutamine + H2O <=> AMP + Diphosphate + L-Asparagine + L-Glutamate (R00578, EC 6.3.5.4). Catalysed by asparagine synthase (glutamine-hydrolysing): asnB (DER53_01680), asnB (DER53_08035).
* ITP <=> IDP. ITP + H2O <=> IDP + Orthophosphate (R00719, EC 3.6.1.73). Catalysed by inosine/xanthosine triphosphatase: DER53_01540.
* ITP <=> IMP. ITP + H2O <=> IMP + Diphosphate (R00720, EC 3.6.1.66). Catalysed by XTP/dITP diphosphohydrolase: DER53_00880.
* ITP <=> IDP. ATP + IDP <=> ADP + ITP (R00722, EC 2.7.4.6). Catalysed by nucleoside-diphosphate kinase: ndk.
* Ethanol <=> Acetaldehyde. Ethanol + NAD+ <=> Acetaldehyde + NADH + H+ (R00754, EC 1.1.1.1). Catalysed by alcohol dehydrogenase, propanol-preferring: adhP.
* D-Ribose <=> D-Ribose 5-phosphate. ATP + D-Ribose <=> ADP + D-Ribose 5-phosphate (R01051, EC 2.7.1.15). Catalysed by ribokinase: rbsK (DER53_03710).
* ADP-ribose <=> D-Ribose 5-phosphate. ADP-ribose + H2O <=> AMP + D-Ribose 5-phosphate (R01054, EC 3.6.1.13, 3.6.1.-). Catalysed by ADP-ribose diphosphatase: DER53_16135.
* Butanal <=> Butanoyl-CoA. Butanal + CoA + NAD+ <=> Butanoyl-CoA + NADH + H+ (R01172, EC 1.2.1.10). Catalysed by acetaldehyde dehydrogenase (acetylating): DER53_07465, DER53_07480.
* Butanoylphosphate <=> Butanoyl-CoA. Butanoyl-CoA + Orthophosphate <=> CoA + Butanoylphosphate (R01174, EC 2.3.1.19). Catalysed by phosphate butyryltransferase: yqiS (DER53_16340).
* O-Acetyl-L-homoserine <=> L-Homocysteine. O-Acetyl-L-homoserine + Hydrogen sulfide <=> L-Homocysteine + Acetate (R01287, EC 2.5.1.49). Catalysed by O-acetylhomoserine (thiol)-lyase: DER53_02420.
* 2-Oxosuccinamate <=> Oxaloacetate. 2-Oxosuccinamate + H2O <=> Oxaloacetate + Ammonia (R00348, EC 3.5.1.3). Catalysed by omega-amidase: DER53_08865.
* Acyl-[acyl-carrier protein] <=> trans-2,3-Dehydroacyl-[acyl-carrier protein]. Acyl-[acyl-carrier protein] + NADP+ <=> trans-2,3-Dehydroacyl-[acyl-carrier protein] + NADPH + H+ (R01404, EC 1.3.1.10, 1.3.1.104). Catalysed by enoyl-[acyl-carrier protein] reductase I: fabI; enoyl-[acyl-carrier protein] reductase III: fabL.
* Cob(I)alamin <=> Cobamide coenzyme. ATP + Cob(I)alamin <=> Triphosphate + Cobamide coenzyme (R01492, EC 2.5.1.17). Catalysed by cob(I)alamin adenosyltransferase: DER53_15845; cob(I)alamin adenosyltransferase: cobO.
* Deoxycytidine <=> dCMP. dCMP + H2O <=> Deoxycytidine + Orthophosphate (R01664, EC 3.1.3.5). Catalysed by 5'-nucleotidase: DER53_02335, DER53_12560.
* Deoxycytidine <=> dCMP. ATP + Deoxycytidine <=> ADP + dCMP (R01666, EC 2.7.1.74). Catalysed by deoxyadenosine/deoxycytidine kinase: DER53_04735.
* Butanoylphosphate <=> Butanoic acid. ATP + Butanoic acid <=> ADP + Butanoylphosphate (R01688, EC 2.7.2.7). Catalysed by butyrate kinase: DER53_16330.
* (R)-S-Lactoylglutathione <=> (R)-Lactate. (R)-S-Lactoylglutathione + H2O <=> Glutathione + (R)-Lactate (R01736, EC 3.1.2.6). Catalysed by hydroxyacylglutathione hydrolase: DER53_16665.
* O-Acetyl-L-homoserine <=> L-Homoserine. Acetyl-CoA + L-Homoserine <=> CoA + O-Acetyl-L-homoserine (R01776, EC 2.3.1.31). Catalysed by homoserine O-succinyltransferase/O-acetyltransferase: metA.
* O-Acetyl-L-homoserine <=> L-Homocysteine. O-Acetyl-L-homoserine + Thiosulfate + Thioredoxin + H+ <=> L-Homocysteine + Sulfite + Thioredoxin disulfide + Acetate (R02026). Catalysed by O-acetylhomoserine (thiol)-lyase: DER53_02420.
* Imidazole-4-acetaldehyde <=> Imidazole-4-acetate. Imidazole-4-acetaldehyde + NAD+ + H2O <=> Imidazole-4-acetate + NADH + H+ (R04065, EC 1.2.1.3). Catalysed by aldehyde dehydrogenase (NAD+): DER53_08695, DER53_12550, DER53_14315, DER53_14785.
* D-Mannitol 1-phosphate <=> D-Fructose 6-phosphate. D-Mannitol 1-phosphate + NAD+ <=> D-Fructose 6-phosphate + NADH + H+ (R00758, EC 1.1.1.17). Catalysed by mannitol-1-phosphate 5-dehydrogenase: DER53_11940.
* (S)-Lactaldehyde <=> Methylglyoxal. (S)-Lactaldehyde + NADP+ <=> Methylglyoxal + NADPH + H+ (R02260, EC 1.1.1.283). Catalysed by methylglyoxal/glyoxal reductase: DER53_07280.
* Nicotinamide-beta-riboside <=> Nicotinamide. Nicotinamide-beta-riboside + Orthophosphate <=> Nicotinamide + alpha-D-Ribose 1-phosphate (R02294, EC 2.4.2.1). Catalysed by purine-nucleoside phosphorylase: DER53_16100; purine-nucleoside phosphorylase: deoD.
* Nicotinamide-beta-riboside <=> Nicotinamide D-ribonucleotide. Nicotinamide D-ribonucleotide + H2O <=> Nicotinamide-beta-riboside + Orthophosphate (R02323, EC 3.1.3.5). Catalysed by 5'-nucleotidase: DER53_02335, DER53_12560.
* Nicotinamide D-ribonucleotide <=> NAD+. ATP + Nicotinamide D-ribonucleotide <=> Diphosphate + NAD+ (R00137, EC 2.7.7.18). Catalysed by nicotinate-nucleotide adenylyltransferase: DER53_00185.
* Deoxycytidine <=> Deoxyuridine. Deoxycytidine + H2O <=> Deoxyuridine + Ammonia (R02485, EC 3.5.4.5). Catalysed by cytidine deaminase: DER53_00020.
* Deoxyuridine <=> dUMP. ATP + Deoxyuridine <=> ADP + dUMP (R02099, EC 2.7.1.21). Catalysed by thymidine kinase: DER53_04155.
* Deoxyuridine <=> dUMP. dUMP + H2O <=> Deoxyuridine + Orthophosphate (R02102, EC 3.1.3.5). Catalysed by 5'-nucleotidase: DER53_02335, DER53_12560.
* Deoxyuridine <=> Uracil. Deoxyuridine + Orthophosphate <=> Uracil + 2-Deoxy-D-ribose 1-phosphate (R02484, EC 2.4.2.2, 2.4.2.1). Catalysed by pyrimidine-nucleoside phosphorylase: DER53_16095; purine-nucleoside phosphorylase: DER53_16100; purine-nucleoside phosphorylase: deoD.
* (R)-S-Lactoylglutathione <=> Methylglyoxal. (R)-S-Lactoylglutathione <=> Glutathione + Methylglyoxal (R02530, EC 4.4.1.5). Catalysed by lactoylglutathione lyase: DER53_10935.
* Mannitol <=> D-Mannitol 1-phosphate. Protein N(pi)-phospho-L-histidine + Mannitol <=> Protein histidine + D-Mannitol 1-phosphate (R02704, EC 2.7.1.197). Catalysed by mannitol PTS system EIIA component: DER53_11935; mannitol PTS system EIICBA or EIICB component: DER53_11925.
* beta-D-Fructose 6-phosphate <=> alpha-D-Glucose 6-phosphate. alpha-D-Glucose 6-phosphate <=> beta-D-Fructose 6-phosphate (R02740, EC 5.3.1.9). Catalysed by glucose-6-phosphate isomerase: DER53_02065, DER53_08075.
* 2-Deoxy-D-ribose 1-phosphate <=> 2-Deoxy-D-ribose 5-phosphate (R02749, EC 5.4.2.7). Catalysed by phosphopentomutase: deoB.
* 2-Deoxy-D-ribose 5-phosphate <=> D-Glyceraldehyde 3-phosphate. 2-Deoxy-D-ribose 5-phosphate <=> D-Glyceraldehyde 3-phosphate + Acetaldehyde (R01066, EC 4.1.2.4). Catalysed by deoxyribose-phosphate aldolase: deoC (DER53_00070).
* 2-Deoxy-D-ribose 5-phosphate <=> Deoxyribose. 2-Deoxy-D-ribose 5-phosphate + ADP <=> Deoxyribose + ATP (R02750, EC 2.7.1.15). Catalysed by ribokinase: rbsK.
* 3-Oxoacyl-[acyl-carrier protein] <=> (3R)-3-Hydroxyacyl-[acyl-carrier protein]. (3R)-3-Hydroxyacyl-[acyl-carrier protein] + NADP+ <=> 3-Oxoacyl-[acyl-carrier protein] + NADPH + H+ (R02767, EC 1.1.1.100). Catalysed by 3-oxoacyl-[acyl-carrier protein] reductase: DER53_01330, DER53_09180, fabG, DER53_10475, DER53_13260.
* (3R)-3-Hydroxyacyl-[acyl-carrier protein] <=> trans-2,3-Dehydroacyl-[acyl-carrier protein]. (3R)-3-Hydroxyacyl-[acyl-carrier protein] <=> trans-2,3-Dehydroacyl-[acyl-carrier protein] + H2O (R10208, EC 4.2.1.59). Catalysed by 3-hydroxyacyl-[acyl-carrier-protein] dehydratase: fabZ.
* UDP-N-acetylmuramoyl-L-alanine <=> UDP-N-acetylmuramoyl-L-alanyl-D-glutamate. ATP + UDP-N-acetylmuramoyl-L-alanine + D-Glutamate <=> ADP + Orthophosphate + UDP-N-acetylmuramoyl-L-alanyl-D-glutamate (R02783, EC 6.3.2.9). Catalysed by UDP-N-acetylmuramoylalanine--D-glutamate ligase: DER53_09670.
* UDP-N-acetylmuramoyl-L-alanyl-gamma-D-glutamyl-L-lysine <=> UDPMurNAc(oyl-L-Ala-D-gamma-Glu-L-Lys-D-Ala-D-Ala). ATP + UDP-N-acetylmuramoyl-L-alanyl-gamma-D-glutamyl-L-lysine + D-Alanyl-D-alanine <=> ADP + Orthophosphate + UDPMurNAc(oyl-L-Ala-D-gamma-Glu-L-Lys-D-Ala-D-Ala) (R04573, EC 6.3.2.10). Catalysed by UDP-N-acetylmuramoyl-tripeptide--D-alanyl-D-alanine ligase: DER53_05815, DER53_11725, DER53_11730.
* UDPMurNAc(oyl-L-Ala-D-gamma-Glu-L-Lys-D-Ala-D-Ala) <=> MurAc(oyl-L-Ala-D-gamma-Glu-L-Lys-D-Ala-D-Ala)-diphospho-undecaprenol. UDPMurNAc(oyl-L-Ala-D-gamma-Glu-L-Lys-D-Ala-D-Ala) + di-trans,poly-cis-Undecaprenyl phosphate <=> UMP + MurAc(oyl-L-Ala-D-gamma-Glu-L-Lys-D-Ala-D-Ala)-diphospho-undecaprenol (R05629, EC 2.7.8.13). Catalysed by phospho-N-acetylmuramoyl-pentapeptide-transferase: DER53_09665.
* MurAc(oyl-L-Ala-D-gamma-Glu-L-Lys-D-Ala-D-Ala)-diphospho-undecaprenol <=> Undecaprenyl-diphospho-N-acetylmuramoyl-(N-acetylglucosamine)-L-alanyl-gamma-D-glutamyl-L-lysyl-D-alanyl-D-alanine. MurAc(oyl-L-Ala-D-gamma-Glu-L-Lys-D-Ala-D-Ala)-diphospho-undecaprenol + UDP-N-acetyl-alpha-D-glucosamine <=> Undecaprenyl-diphospho-N-acetylmuramoyl-(N-acetylglucosamine)-L-alanyl-gamma-D-glutamyl-L-lysyl-D-alanyl-D-alanine + UDP (R05662, EC 2.4.1.227). Catalysed by UDP-N-acetylglucosamine--N-acetylmuramyl-(pentapeptide) pyrophosphoryl-undecaprenol N-acetylglucosamine transferase: DER53_05790.
* XTP <=> Xanthosine 5'-phosphate. XTP + H2O <=> Xanthosine 5'-phosphate + Diphosphate (R02720, EC 3.6.1.66). Catalysed by XTP/dITP diphosphohydrolase: DER53_00880.
* Pantetheine <=> Pantetheine 4'-phosphate. ATP + Pantetheine <=> ADP + Pantetheine 4'-phosphate (R02971, EC 2.7.1.33). Catalysed by type III pantothenate kinase: DER53_05030.
* 3-Mercaptolactate <=> Mercaptopyruvate. 3-Mercaptolactate + NAD+ <=> Mercaptopyruvate + NADH + H+ (R03104, EC 1.1.1.27). Catalysed by L-lactate dehydrogenase: DER53_07020.
* UDP-N-acetylmuramoyl-L-alanine <=> UDP-N-acetylmuramate. ATP + UDP-N-acetylmuramate + L-Alanine <=> ADP + Orthophosphate + UDP-N-acetylmuramoyl-L-alanine (R03193, EC 6.3.2.8). Catalysed by UDP-N-acetylmuramate--alanine ligase: DER53_01510.
* 4-Trimethylammoniobutanal <=> 4-Trimethylammoniobutanoate. 4-Trimethylammoniobutanal + NAD+ + H2O <=> 4-Trimethylammoniobutanoate + NADH + H+ (R03283, EC 1.2.1.3). Catalysed by aldehyde dehydrogenase (NAD+): DER53_08695, DER53_12550, DER53_14315, DER53_14785.
* 3-Hydroxyphenylacetate <=> 3,4-Dihydroxyphenylacetate. 3-Hydroxyphenylacetate + Oxygen + NADH + H+ <=> 3,4-Dihydroxyphenylacetate + NAD+ + H2O (R03299, EC 1.14.14.9). Catalysed by 4-hydroxyphenylacetate 3-monooxygenase: hpaB.
* 2',3'-Cyclic AMP <=> 3'-AMP. 2',3'-Cyclic AMP + H2O <=> 3'-AMP (R03537, EC 3.1.4.16). Catalysed by 2',3'-cyclic-nucleotide 2'-phosphodiesterase: DER53_10515.
* 2',3'-Cyclic UMP <=> 3'-UMP. 2',3'-Cyclic UMP + H2O <=> 3'-UMP (R03538, EC 3.1.4.16). Catalysed by 2',3'-cyclic-nucleotide 2'-phosphodiesterase: DER53_10515.
* Carbamate <=> Carbamoyl phosphate. ATP + Carbamate <=> ADP + Carbamoyl phosphate (R01395, EC 6.3.5.5). Catalysed by carbamoyl-phosphate synthase large subunit: DER53_08370, carB; carbamoyl-phosphate synthase small subunit: DER53_08365, carA.
* D-Allose 6-phosphate <=> D-Allulose 6-phosphate (R09030, EC 5.3.1.6). Catalysed by ribose 5-phosphate isomerase B: rpiB.
* L-Selenocysteine <=> L-Alanine + Hydrogen selenide. L-Selenocysteine + Reduced acceptor <=> Hydrogen selenide + L-Alanine + Acceptor (R03599, EC 4.4.1.16). Catalysed by cysteine desulfurase / selenocysteine lyase: DER53_02390.
* Phylloquinone <=> Phylloquinol. Phylloquinone + NADH + H+ <=> Phylloquinol + NAD+ (R03816, EC 1.6.5.2). Catalysed by NAD(P)H dehydrogenase (quinone): wrbA.
* Glutaminyl-tRNA <=> L-Glutamyl-tRNA(Gln). Glutaminyl-tRNA + L-Glutamate + Orthophosphate + ADP <=> L-Glutamyl-tRNA(Gln) + L-Glutamine + ATP + H2O (R03905, EC 6.3.5.7). Catalysed by aspartyl-tRNA(Asn)/glutamyl-tRNA(Gln) amidotransferase subunit A: gatA (DER53_06255); aspartyl-tRNA(Asn)/glutamyl-tRNA(Gln) amidotransferase subunit B: gatB (DER53_06260); aspartyl-tRNA(Asn)/glutamyl-tRNA(Gln) amidotransferase subunit C: gatC (DER53_06250).
* L-Glutamyl-tRNA(Gln) <=> L-Glutamate. ATP + L-Glutamate + tRNA(Gln) <=> AMP + Diphosphate + L-Glutamyl-tRNA(Gln) (R03651, EC 6.1.1.24). Catalysed by nondiscriminating glutamyl-tRNA synthetase: DER53_05185.
* 2',3'-Cyclic CMP <=> 3'-CMP. 2',3'-Cyclic CMP + H2O <=> 3'-CMP (R03929, EC 3.1.4.16). Catalysed by 2',3'-cyclic-nucleotide 2'-phosphodiesterase: DER53_10515.
* 3-Hydroxyisovaleryl-CoA <=> 3-Methylcrotonyl-CoA. 3-Hydroxyisovaleryl-CoA <=> 3-Methylcrotonyl-CoA + H2O (R04137, EC 4.2.1.17). Catalysed by enoyl-CoA hydratase: DER53_14795.
* 2-Aminoethylphosphonate <=> Phosphonoacetaldehyde. 2-Aminoethylphosphonate + Pyruvate <=> Phosphonoacetaldehyde + L-Alanine (R04152, EC 2.6.1.37). Catalysed by 2-aminoethylphosphonate-pyruvate transaminase: DER53_11745.
* alpha-D-Galactosyl-(1->4)-beta-D-galactosyl-(1->4)-beta-D-glucosyl-(1<->1)-ceramide <=> Lactosylceramide. alpha-D-Galactosyl-(1->4)-beta-D-galactosyl-(1->4)-beta-D-glucosyl-(1<->1)-ceramide + H2O <=> D-Galactose + Lactosylceramide (R03618, EC 3.2.1.22). Catalysed by alpha-galactosidase: DER53_15195.
* (2S,3S)-3-Hydroxy-2-methylbutanoyl-CoA <=> 2-Methylbut-2-enoyl-CoA. (2S,3S)-3-Hydroxy-2-methylbutanoyl-CoA <=> 2-Methylbut-2-enoyl-CoA + H2O (R04204, EC 4.2.1.17). Catalysed by enoyl-CoA hydratase: DER53_14795.
* 2-Methylbut-2-enoyl-CoA <=> (S)-2-Methylbutanoyl-CoA. (S)-2-Methylbutanoyl-CoA + Acceptor <=> 2-Methylbut-2-enoyl-CoA + Reduced acceptor (R03172, EC 1.3.8.1, 1.3.8.7). Catalysed by butyryl-CoA dehydrogenase: DER53_04220; acyl-CoA dehydrogenase: DER53_09190, DER53_10695, DER53_13265.
* 3-(3-Hydroxyphenyl)propanoic acid <=> 3-(2,3-Dihydroxyphenyl)propanoate. 3-(3-Hydroxyphenyl)propanoic acid + Oxygen + NADH + H+ <=> 3-(2,3-Dihydroxyphenyl)propanoate + H2O + NAD+ (R06786, EC 1.14.13.127). Catalysed by 3-(3-hydroxy-phenyl)propionate hydroxylase: DER53_14350.
* 5-Hydroxyindoleacetaldehyde <=> 5-Hydroxyindoleacetate. 5-Hydroxyindoleacetaldehyde + NAD+ + H2O <=> 5-Hydroxyindoleacetate + H+ + NADH (R04903, EC 1.2.1.3). Catalysed by aldehyde dehydrogenase (NAD+): DER53_08695, DER53_12550, DER53_14315, DER53_14785.
* Se-Methyl-L-selenocysteine <=> Methaneselenol. Se-Methyl-L-selenocysteine + H2O <=> Pyruvate + Ammonia + Methaneselenol (R09366, EC 4.4.1.1). Catalysed by cystathionine gamma-lyase: DER53_05630.
* L-Selenocystathionine <=> Selenohomocysteine. L-Selenocystathionine + H2O <=> Selenohomocysteine + Ammonia + Pyruvate (R04941, EC 4.4.1.13). Catalysed by cysteine-S-conjugate beta-lyase: metC; cysteine-S-conjugate beta-lyase: DER53_02100.
* Selenohomocysteine <=> L-Selenomethionine. Selenohomocysteine + 5-Methyltetrahydropteroyltri-L-glutamate <=> L-Selenomethionine + Tetrahydropteroyltri-L-glutamate (R09365, EC 2.1.1.13). Catalysed by 5-methyltetrahydrofolate--homocysteine methyltransferase: metH.
* L-Selenomethionine <=> Methaneselenol. L-Selenomethionine + H2O <=> Methaneselenol + Ammonia + 2-Oxobutanoate (R04770, EC 4.4.1.1, 4.4.1.11). Catalysed by cystathionine gamma-lyase: DER53_05630; methionine-gamma-lyase: megL.
* L-Selenomethionine <=> Selenomethionyl-tRNA(Met). ATP + L-Selenomethionine + tRNA(Met) <=> AMP + Diphosphate + Selenomethionyl-tRNA(Met) (R04773, EC 6.1.1.10). Catalysed by methionyl-tRNA synthetase: metG (DER53_04860).
* 2',3'-Cyclic GMP <=> Guanosine 3'-phosphate. 2',3'-Cyclic GMP + H2O <=> Guanosine 3'-phosphate (R05135, EC 3.1.4.16). Catalysed by 2',3'-cyclic-nucleotide 2'-phosphodiesterase: DER53_10515.
* trans-3-Chloroacrylic acid <=> trans-3-Chloroallyl aldehyde. trans-3-Chloroallyl aldehyde + H2O <=> trans-3-Chloroacrylic acid + 2 H+ (R05237, EC 1.2.1.3). Catalysed by aldehyde dehydrogenase (NAD+): DER53_08695, DER53_12550, DER53_14315, DER53_14785.
* trans-3-Chloroallyl aldehyde <=> trans-3-Chloro-2-propene-1-ol. trans-3-Chloro-2-propene-1-ol + NAD+ <=> trans-3-Chloroallyl aldehyde + NADH + H+ (R05233, EC 1.1.1.1). Catalysed by alcohol dehydrogenase, propanol-preferring: adhP.
* cis-3-Chloroacrylic acid <=> cis-3-Chloroallyl aldehyde. cis-3-Chloroallyl aldehyde + H2O <=> cis-3-Chloroacrylic acid + 2 H+ (R05238, EC 1.2.1.3). Catalysed by aldehyde dehydrogenase (NAD+): DER53_08695, DER53_12550, DER53_14315, DER53_14785.
* cis-3-Chloroallyl aldehyde <=> cis-3-Chloro-2-propene-1-ol. cis-3-Chloro-2-propene-1-ol + NAD+ <=> cis-3-Chloroallyl aldehyde + NADH + H+ (R05234, EC 1.1.1.1). Catalysed by alcohol dehydrogenase, propanol-preferring: adhP.
* Chloroacetic acid <=> Chloroacetaldehyde. Chloroacetaldehyde + NAD+ + H2O <=> Chloroacetic acid + NADH + H+ (R05286, EC 1.2.1.3). Catalysed by aldehyde dehydrogenase (NAD+): DER53_08695, DER53_12550, DER53_14315, DER53_14785.
* 4-Chlorocatechol <=> 5-Chloro-2-hydroxymuconic semialdehyde. 4-Chlorocatechol + Oxygen <=> 5-Chloro-2-hydroxymuconic semialdehyde (R05406, EC 1.13.11.2). Catalysed by catechol 2,3-dioxygenase: DER53_07510.
* (R)-Lipoate <=> Lipoyl-AMP. ATP + (R)-Lipoate <=> Diphosphate + Lipoyl-AMP (R07770, EC 6.3.1.20). Catalysed by lipoate---protein ligase: DER53_13105.
* 1-Keto-D-chiro-inositol <=> 2,4,6/3,5-Pentahydroxycyclohexanone (R09952, EC 5.3.99.11). Catalysed by 2-keto-myo-inositol isomerase: DER53_15260.
* scyllo-Inositol <=> 2,4,6/3,5-Pentahydroxycyclohexanone. scyllo-Inositol + NAD+ <=> 2,4,6/3,5-Pentahydroxycyclohexanone + NADH + H+ (R09953, EC 1.1.1.370). Catalysed by scyllo-inositol 2-dehydrogenase (NAD+): iolG (DER53_15280).
* Propan-2-ol <=> Acetone. Propan-2-ol + NAD+ <=> Acetone + NADH + H+ (R10703, EC 1.1.1.-). Catalysed by alcohol dehydrogenase: DER53_07460.
* (S)-2-Aminobutanoate <=> 2-Oxobutanoate. (S)-2-Aminobutanoate + 2-Oxoglutarate <=> 2-Oxobutanoate + L-Glutamate (R10991, EC 2.6.1.42). Catalysed by branched-chain amino acid aminotransferase: ilvE.
* (R)-Lipoate <=> Enzyme N6-(lipoyl)lysine. ATP + (R)-Lipoate + [Lipoyl-carrier protein]-L-lysine <=> Protein N6-(lipoyl)lysine + AMP + Diphosphate (R11143, EC 6.3.1.20). Catalysed by lipoate---protein ligase: DER53_13105.
* Isomaltose <=> D-Glucose. Isomaltose + H2O <=> alpha-D-Glucose + D-Glucose (R01718, EC 3.2.1.10). Catalysed by oligo-1,6-glucosidase: DER53_07315.
* Acyl-[acyl-carrier protein] <=> Acyl phosphate. Acyl-[acyl-carrier protein] + Orthophosphate <=> Acyl phosphate + Acyl-carrier protein (R12240, EC 2.3.1.274). Catalysed by phosphate acyltransferase: plsX (DER53_09965).
* (R)-Lipoate <=> Lipoylprotein. ATP + (R)-Lipoate + Glycine cleavage system H <=> Lipoylprotein + AMP + Diphosphate (R12433, EC 6.3.1.20). Catalysed by lipoate---protein ligase: DER53_13105.
* Dihydrolipoate <=> Dihydrolipoyl-AMP. ATP + Dihydrolipoate <=> Dihydrolipoyl-AMP + Diphosphate (R12434). Catalysed by lipoate---protein ligase: DER53_13105.
* Acyl-[acyl-carrier protein] + Malonyl-[acyl-carrier protein] <=> 3-Oxoacyl-[acyl-carrier protein] + CO2 + Acyl-carrier protein (R02768, EC 2.3.1.179). Catalysed by 3-oxoacyl-[acyl-carrier-protein] synthase II: fabF.

Other genes on the map
* atpB (DER53_04060): F0F1 ATP synthase subunit A [K02108]
* DER53_04050: F0F1 ATP synthase subunit B [K02109]
* atpE (DER53_04055): F0F1 ATP synthase subunit C [K02110]
* atpA (DER53_04040): F0F1 ATP synthase subunit alpha [K02111; EC 7.1.2.2, 7.2.2.1]
* atpD (DER53_04030): F0F1 ATP synthase subunit beta [K02112; EC 7.1.2.2, 7.2.2.1]
* DER53_04045: F0F1 ATP synthase subunit delta [K02113]
* DER53_04025: F0F1 ATP synthase subunit epsilon [K02114]
* DER53_04035: F0F1 ATP synthase subunit gamma [K02115]
* ctaD (DER53_09495): cytochrome c oxidase subunit I [K02274; EC 7.1.1.9]
* DER53_13940: b(o/a)3-type cytochrome-c oxidase subunit 1 [K02274; EC 7.1.1.9]
* coxB (DER53_09490): cytochrome c oxidase subunit II [K02275; EC 7.1.1.9]
* DER53_13935: cytochrome B5 [K02275; EC 7.1.1.9]
* DER53_09500: cytochrome (ubi)quinol oxidase subunit III [K02276; EC 7.1.1.9]
* ctaF (DER53_09505): cytochrome c oxidase subunit IVB [K02277; EC 7.1.1.9]
* nagB (DER53_15910): glucosamine-6-phosphate deaminase [K02564; EC 3.5.99.6]
* DER53_01460: peptidoglycan glycosyltransferase [K03693]
* DER53_02200: NAD(P)/FAD-dependent oxidoreductase [K03885; EC 1.6.5.9]
* DER53_02230: NAD(P)/FAD-dependent oxidoreductase [K03885; EC 1.6.5.9]
* DER53_15495: ubiquinol-cytochrome c reductase iron-sulfur subunit [K03886; EC 7.1.1.8]
* qcrB (DER53_15490): menaquinol-cytochrome c reductase cytochrome b subunit [K03887; EC 7.1.1.8]
* DER53_15485: cytochrome C oxidase Cbb3 [K03888; EC 7.1.1.8]
* DER53_15375: PBP1A family penicillin-binding protein [K05366; EC 2.4.99.28, 3.4.16.4]
* DER53_04710: D-alanyl-D-alanine carboxypeptidase [K07258; EC 3.4.16.4]
* DER53_15960: D-alanyl-D-alanine carboxypeptidase [K07258; EC 3.4.16.4]
* DER53_16090: D-alanyl-D-alanine carboxypeptidase [K07258; EC 3.4.16.4]
* DER53_09650: stage V sporulation protein D [K08384]
* DER53_09645: penicillin-binding protein [K08724]
* DER53_13610: PBP1A family penicillin-binding protein [K12555; EC 2.4.99.28, 3.4.16.4]
* DER53_15000: DoxX family protein [K16937; EC 1.8.5.2]
* DER53_04275: PBP1A family penicillin-binding protein [K21464; EC 2.4.99.28, 3.4.16.4]
* DER53_16735: penicillin-binding protein 2 [K21465]

Modules complete in this genome
* Lysine biosynthesis, DAP aminotransferase pathway, aspartate => lysine (M00527)
* Valine/isoleucine biosynthesis, pyruvate => valine / 2-oxobutanoate => isoleucine (M00019)
* Cysteine biosynthesis, serine => cysteine (M00021)
* Shikimate pathway, phosphoenolpyruvate + erythrose-4P => chorismate (M00022)
* Riboflavin biosynthesis, plants and bacteria, GTP => riboflavin/FMN/FAD (M00125)
* Tetrahydrofolate biosynthesis, GTP => THF (M00126)
* C10-C20 isoprenoid biosynthesis, bacteria (M00364)
* Histidine biosynthesis, PRPP => histidine (M00026)
* Ornithine biosynthesis, glutamate => ornithine (M00028)
* De novo purine biosynthesis, PRPP + glutamine => IMP (M00048)
* Adenine ribonucleotide biosynthesis, IMP => ADP,ATP (M00049)
* Pyrimidine ribonucleotide biosynthesis, UMP => UDP/UTP,CDP/CTP (M00052)
* Deoxyribonucleotide biosynthesis, ADP/GDP/CDP/UDP => dATP/dGTP/dCTP/dUTP (M00053)
* Methionine salvage pathway (M00034)
* beta-Oxidation, acyl-CoA synthesis (M00086)
* Polyamine biosynthesis, arginine => agmatine => putrescine => spermidine (M00133)
* Formaldehyde assimilation, ribulose monophosphate pathway (M00345)
* Histidine degradation, histidine => N-formiminoglutamate => glutamate (M00045)
* Citrate cycle, first carbon oxidation, oxaloacetate => 2-oxoglutarate (M00010)
* Citrate cycle, second carbon oxidation, 2-oxoglutarate => oxaloacetate (M00011)
* Glyoxylate cycle (M00012)
* Glycolysis, core module involving three-carbon compounds (M00002)
* Gluconeogenesis, oxaloacetate => fructose-6P (M00003)
* PRPP biosynthesis, ribose-5P => PRPP (M00005)
* Glycolysis (Embden-Meyerhof pathway), glucose => pyruvate (M00001)
* NAD biosynthesis, aspartate => quinolinate => NAD (M00115)
* Menaquinone biosynthesis, chorismate (+ polyprenyl-PP) => menaquinol (M00116)
* Pantothenate biosynthesis, valine/L-aspartate => pantothenate (M00119)
* Lysine biosynthesis, acetyl-DAP pathway, aspartate => lysine (M00525)
* Pentose phosphate pathway, non-oxidative phase, fructose-6P => ribose-5P (M00007)
* Citrate cycle (TCA cycle, Krebs cycle) (M00009)
* Proline biosynthesis, glutamate => proline (M00015)
* Threonine biosynthesis, aspartate => homoserine => threonine (M00018)
* Coenzyme A biosynthesis, pantothenate => CoA (M00120)
* Cobalamin biosynthesis, cobyrinate a,c-diamide => cobalamin (M00122)
* Biotin biosynthesis, pimeloyl-ACP/CoA => biotin (M00123)
* Cytochrome bc1 complex respiratory unit (M00151)
* Cytochrome c oxidase, prokaryotes (M00155)
* UDP-Glc biosynthesis, Glc => UDP-Glc (M00549)
* Glycine cleavage system (M00621)
* UDP-Gal biosynthesis, Gal => UDP-Gal (M00554)
* Isoleucine biosynthesis, threonine => 2-oxobutanoate => isoleucine (M00570)
* F-type ATPase, prokaryotes and chloroplasts (M00157)
* Phosphate acetyltransferase-acetate kinase pathway, acetyl-CoA => acetate (M00579)
* Leucine biosynthesis, 2-oxoisovalerate => 2-oxoisocaproate (M00432)
* Fatty acid biosynthesis, initiation (M00082)
* Fatty acid biosynthesis, elongation (M00083)
* Pyruvate oxidation, pyruvate => acetyl-CoA (M00307)
* Cysteine biosynthesis, methionine => cysteine (M00609)
* beta-Oxidation (M00087)
* Phosphatidylethanolamine (PE) biosynthesis, PA => PS => PE (M00093)
* Arginine biosynthesis, ornithine => arginine (M00844)
* Siroheme biosynthesis, glutamyl-tRNA => siroheme (M00846)
* Glycogen biosynthesis, glucose-1P => glycogen/starch (M00854)
* Lipoic acid biosynthesis, animals and bacteria, octanoyl-ACP => dihydrolipoyl-H => dihydrolipoyl-E2 (M00883)
* Proline degradation, proline => glutamate (M00970)
* Proline metabolism (M00972)
* Heme biosynthesis, bacteria, glutamyl-tRNA => coproporphyrin III => heme (M00926)
* UDP-GlcNAc biosynthesis, prokaryotes, Fru-6P => UDP-GlcNAc (M00909)
* Pyridoxal phosphate biosynthesis, R5P + glyceraldehyde-3P + glutamine => pyridoxal-P (M00916)
* Thiamine salvage pathway, HMP/HET => TMP (M00899)
* UDP-MurNAc biosynthesis, Fru-6P => UDP-MurNAc (M00995)
* UDP-GlcA/GalA biosynthesis, UDP-Glc => UDP-GlcA => UDP-GalA (M00999)
* GDP-Man biosynthesis, Fru-6P => GDP-Man (M01000)

Related pathways
* Glycolysis / Gluconeogenesis; Citrate cycle (TCA cycle); Pentose phosphate pathway; Pentose and glucuronate interconversions; Fructose and mannose metabolism; Galactose metabolism; Ascorbate and aldarate metabolism; Fatty acid biosynthesis; Fatty acid degradation; Ubiquinone and other terpenoid-quinone biosynthesis; Oxidative phosphorylation; Arginine biosynthesis; Purine metabolism; Pyrimidine metabolism; Alanine, aspartate and glutamate metabolism; Glycine, serine and threonine metabolism; Monobactam biosynthesis; Cysteine and methionine metabolism; Valine, leucine and isoleucine degradation; Valine, leucine and isoleucine biosynthesis; Lysine biosynthesis; Lysine degradation; Arginine and proline metabolism; Carbapenem biosynthesis; Histidine metabolism; Tyrosine metabolism; Phenylalanine metabolism; Benzoate degradation; Tryptophan metabolism; Phenylalanine, tyrosine and tryptophan biosynthesis; Novobiocin biosynthesis; beta-Alanine metabolism; Taurine and hypotaurine metabolism; Phosphonate and phosphinate metabolism; Selenocompound metabolism; Cyanoamino acid metabolism; D-Amino acid metabolism; Glutathione metabolism; Starch and sucrose metabolism; Amino sugar and nucleotide sugar metabolism; Streptomycin biosynthesis; O-Antigen nucleotide sugar biosynthesis; O-Antigen repeat unit biosynthesis; Exopolysaccharide biosynthesis; Peptidoglycan biosynthesis; Teichoic acid biosynthesis; Glycerolipid metabolism; Inositol phosphate metabolism; Glycerophospholipid metabolism; alpha-Linolenic acid metabolism; Sphingolipid metabolism; Pyruvate metabolism; Xylene degradation; Chloroalkane and chloroalkene degradation; Naphthalene degradation; Aminobenzoate degradation; Glyoxylate and dicarboxylate metabolism; Propanoate metabolism; Styrene degradation; Butanoate metabolism; C5-Branched dibasic acid metabolism; One carbon pool by folate; Methane metabolism; Carbon fixation by Calvin cycle; Other carbon fixation pathways; Thiamine metabolism; Riboflavin metabolism; Vitamin B6 metabolism; Nicotinate and nicotinamide metabolism; Pantothenate and CoA biosynthesis; Biotin metabolism; Lipoic acid metabolism; Folate biosynthesis; Porphyrin metabolism; Terpenoid backbone biosynthesis; Pinene, camphor and geraniol degradation; Nitrogen metabolism; Sulfur metabolism; Biosynthesis of various antibiotics; Biosynthesis of various plant secondary metabolites
